sboModelWorkspacePostProteins (franciscozorrilla/Chalmers-iGEM2018): Purine metabolism
Organism: Saccharomyces cerevisiae S288C
80 reactions and 62 genes.

reaction | equation | compartment | EC | gene rule | PMID
r_0034: 3',5'-cyclic-nucleotide phosphodiesterase | 3',5'-cyclic dAMP + H2O -> dAMP + H+ | cytoplasm | 3.1.4.53 | PDE2 [YOR360C] | -
r_0035: 3',5'-cyclic-nucleotide phosphodiesterase | 3',5'-cyclic IMP + H2O -> H+ + IMP | cytoplasm | 3.1.4.53 | PDE2 [YOR360C] | -
r_0077: 5'-nucleotidase (IMP) | H2O + IMP -> inosine + phosphate | cytoplasm | 3.1.3.99 | ISN1 [YOR155C] | -
r_0951: inosine phosphorylase | inosine + phosphate <-> alpha-D-ribose 1-phosphate(2-) + hypoxanthine | cytoplasm | 2.4.2.1 | PNP1 [YLR209C] | -
r_0907: phosphopentomutase | alpha-D-ribose 1-phosphate(2-) <-> ribose-5-phosphate | cytoplasm | 5.4.2.2, 5.4.2.7 | PGM1 [YKL127W] or PGM2 [YMR105C] or PRM15 [YMR278W] | -
r_0916: phosphoribosylpyrophosphate synthetase | ATP + ribose-5-phosphate -> AMP + H+ + PRPP | cytoplasm | 2.7.6.1 | (PRS1 [YKL181W] and PRS2 [YER099C]) or (PRS1 [YKL181W] and PRS3 [YHL011C]) or (PRS1 [YKL181W] and PRS4 [YBL068W]) or (PRS2 [YER099C] and PRS5 [YOL061W]) or (PRS4 [YBL068W] and PRS5 [YOL061W]) | -
r_0139: adenine phosphoribosyltransferase | adenine + PRPP -> AMP + diphosphate | cytoplasm | 2.4.2.7 | APT2 [YDR441C] or APT1 [YML022W] | -
r_0527: guanine phosphoribosyltransferase | guanine + PRPP -> diphosphate + GMP | cytoplasm | 2.4.2.8 | HPT1 [YDR399W] | -
r_0528: guanylate kinase | ATP + GMP -> ADP + GDP | cytoplasm | 2.7.4.8 | GUK1 [YDR454C] | -
r_0529: guanylate kinase (GMP:dATP) | dATP + GMP <-> dADP + GDP | cytoplasm | 2.7.4.8 | GUK1 [YDR454C] | -
r_0796: nucleoside diphosphate kinase | ATP + dADP -> ADP + dATP | cytoplasm | 2.7.4.6 | YNK1 [YKL067W] | -
r_0562: hypoxanthine phosphoribosyltransferase (Hypoxanthine) | hypoxanthine + PRPP -> diphosphate + IMP | cytoplasm | 2.4.2.8 | HPT1 [YDR399W] | -
r_0153: adenylosuccinate synthase | GTP + IMP + L-aspartate -> adenylo-succinate + GDP + 2 H+ + phosphate | cytoplasm | 6.3.4.4 | ADE12 [YNL220W] | -
r_0152: adenylosuccinate lyase | adenylo-succinate <-> AMP + fumarate | cytoplasm | 4.3.2.2 | ADE13 [YLR359W] | -
r_0565: IMP dehydrogenase | H2O + IMP + NAD -> H+ + NADH + xanthosine-5-phosphate | cytoplasm | 1.1.1.205 | IMD2 [YHR216W] or IMD3 [YLR432W] or IMD4 [YML056C] | -
r_0514: GMP synthase | ATP + H2O + L-glutamine + xanthosine-5-phosphate -> AMP + diphosphate + GMP + 2 H+ + L-glutamate | cytoplasm | 6.3.5.2 | GUA1 [YMR217W] | -
r_0570: inosine monophosphate cyclohydrolase | phosphoribosyl-formamido-carboxamide <-> H2O + IMP | cytoplasm | 2.1.2.3, 3.5.4.10 | ADE16 [YLR028C] or ADE17 [YMR120C] | -
r_0915: phosphoribosylpyrophosphate amidotransferase | H2O + L-glutamine + PRPP -> 5-phosphoribosylamine + diphosphate + L-glutamate | cytoplasm | 2.4.2.14 | ADE4 [YMR300C] | -
r_0914: phosphoribosylglycinamidine synthetase | 5-phosphoribosylamine + ATP + L-glycine -> 5-phospho-ribosyl-glycineamide + ADP + H+ + phosphate | cytoplasm | 6.3.3.1, 6.3.4.13 | ADE57 [YGL234W] | -
r_0499: glycinamide ribotide transformylase | 10-formyl-THF + 5-phospho-ribosyl-glycineamide -> 5'-phosphoribosyl-N-formylglycineamide + H+ + THF | cytoplasm | 2.1.2.2 | ADE8 [YDR408C] | -
r_0079: 5'-phosphoribosylformyl glycinamidine synthetase | 5'-phosphoribosyl-N-formylglycineamide + ATP + H2O + L-glutamine -> 5'-phosphoribosyl-N-formylglycineamidine + ADP + H+ + L-glutamate + phosphate | cytoplasm | 6.3.5.3 | ADE6 [YGR061C] | -
r_0855: phopshoribosylaminoimidazole synthetase | 5'-phosphoribosyl-N-formylglycineamidine + ATP -> 5'-phosphoribosyl-5-aminoimidazole + ADP + 2 H+ + phosphate | cytoplasm | 6.3.3.1, 6.3.4.13 | ADE57 [YGL234W] | -
r_0911: phosphoribosylaminoimidazole-carboxylase | 5'-phosphoribosyl-5-aminoimidazole + ATP + CO2 + H2O -> ADP + H+ + phosphate + phosphoribosyl-carboxy-aminoimidazole | cytoplasm | 4.1.1.21 | ADE2 [YOR128C] | -
r_0908: phosphoribosyl amino imidazolesuccinocarbozamide synthetase | ATP + L-aspartate + phosphoribosyl-carboxy-aminoimidazole -> 5'-phosphoribosyl-4-(N-succinocarboxamide)-5-aminoimidazole + ADP + H+ + phosphate | cytoplasm | 6.3.2.6 | ADE1 [YAR015W] | -
r_0151: adenylosuccinate lyase (AICAR) | 5'-phosphoribosyl-4-(N-succinocarboxamide)-5-aminoimidazole -> AICAR + fumarate | cytoplasm | 4.3.2.2 | ADE13 [YLR359W] | -
r_0912: phosphoribosylaminoimidazolecarboxamide formyltransferase | 10-formyl-THF + AICAR <-> phosphoribosyl-formamido-carboxamide + THF | cytoplasm | 2.1.2.3, 3.5.4.10 | ADE16 [YLR028C] or ADE17 [YMR120C] | -
r_0949: guanosine phosphorylase | guanosine + phosphate <-> alpha-D-ribose 1-phosphate(2-) + guanine | cytoplasm | 2.4.2.1 | PNP1 [YLR209C] | -
r_0526: guanine deaminase | guanine + H+ + H2O -> 9H-xanthine + ammonium | cytoplasm | 3.5.4.3 | GUD1 [YDL238C] | -
r_0036: 3',5'-cyclic-nucleotide phosphodiesterase | 3',5'-cyclic GMP + H2O -> GMP + H+ | cytoplasm | 3.1.4.53 | PDE2 [YOR360C] | -
r_0037: 3',5'-cyclic-nucleotide phosphodiesterase | 3',5'-cyclic CMP + H2O -> CMP + H+ | cytoplasm | 3.1.4.53 | PDE2 [YOR360C] | -
r_0138: adenine deaminase | adenine + H+ + H2O -> ammonium + hypoxanthine | cytoplasm | 3.5.4.2 | AAH1 [YNL141W] | -
r_0140: adenosine deaminase | adenosine + H+ + H2O -> ammonium + inosine | cytoplasm | 3.5.4.2 | AAH1 [YNL141W] | -
r_0142: adenosine kinase | adenosine + ATP -> ADP + AMP + H+ | cytoplasm | 2.7.1.20 | ADO1 [YJR105W] | -
r_0143: adenosine monophosphate deaminase | AMP + H+ + H2O -> ammonium + IMP | cytoplasm | 3.5.4.6 | AMD1 [YML035C] | -
r_0147: adenylate cyclase | ATP -> 3',5'-cyclic AMP + diphosphate | cytoplasm | 4.6.1.1 | CYR1 [YJL005W] | -
r_0033: 3',5'-cyclic-nucleotide phosphodiesterase | 3',5'-cyclic AMP + H2O -> AMP + H+ | cytoplasm | 3.1.4.17, 3.1.4.53 | PDE1 [YGL248W] or PDE2 [YOR360C] | -
r_0148: adenylate kinase | AMP + ATP -> 2 ADP | cytoplasm | 2.7.4.3 | FAP7 [YDL166C] or ADK1 [YDR226W] | -
r_0149: adenylate kinase | AMP + ATP -> 2 ADP | mitochondrion | 2.7.4.10 | ADK2 [YER170W] | -
r_0150: adenylate kinase (GTP) | AMP + GTP <-> ADP + GDP | mitochondrion | 2.7.4.10 | ADK2 [YER170W] | -
r_0190: allantoinase, reaction | allantoin + H2O <-> allantoate + H+ | cytoplasm | 3.5.2.5 | DAL1 [YIR027C] | -
r_0189: allantoate amidinohydrolase | allantoate + H2O <-> urea + ureidoglycolic acid | cytoplasm | 3.5.3.4 | DAL2 [YIR029W] | -
r_1076: ureidoglycolate hydrolase | 2 H+ + H2O + ureidoglycolic acid -> 2 ammonium + CO2 + glyoxylate | cytoplasm | 4.3.2.3 | DAL3 [YIR032C] | -
r_0222: ATP adenylyltransferase | ADP + ATP + H+ -> P(1),P(4)-bis(5'-adenosyl) tetraphosphate + phosphate | cytoplasm | 2.7.7.5, 2.7.7.53 | APA2 [YDR530C] | -
r_0204: Ap4A hydrolase | H2O + P(1),P(4)-bis(5'-adenosyl) tetraphosphate <-> 2 ADP + 2 H+ | cytoplasm | 3.6.1.29 | HNT2 [YDR305C] | -
r_0223: ATP adenylyltransferase | ADP + GTP + H+ -> P1-(5'-adenosyl),P4-(5'-guanosyl) tetraphosphate + phosphate | cytoplasm | 2.7.7.5, 2.7.7.53 | APA1 [YCL050C] | -
r_0224: ATP adenylyltransferase | GDP + GTP + H+ -> P(1),P(4)-bis(5'-guanosyl) tetraphosphate + phosphate | cytoplasm | 2.7.7.5, 2.7.7.53 | APA1 [YCL050C] | -
r_0227: ATPase, cytosolic | ATP [cytoplasm] + H2O [cytoplasm] -> ADP [cytoplasm] + H+ [extracellular] + phosphate [cytoplasm] | several | 3.6.1.5, 3.6.3.6 | (PMP1 [YCR024C-A] and PMP2 [YEL017C-A] and PMA1 [YGL008C]) or (PMP1 [YCR024C-A] and PMP2 [YEL017C-A] and PMA2 [YPL036W]) or YND1 [YER005W] | -
r_0328: deoxyadenosine deaminase | 2'-deoxyadenosine + H+ + H2O -> 2'-deoxyinosine + ammonium | cytoplasm | 3.5.4.2 | AAH1 [YNL141W] | -
r_0330: deoxyguanylate kinase (dGMP:ATP) | ATP + dGMP <-> ADP + dGDP | cytoplasm | 2.7.4.8 | GUK1 [YDR454C] | -
r_0798: nucleoside diphosphate kinase | ATP + dGDP -> ADP + dGTP | cytoplasm | 2.7.4.6 | YNK1 [YKL067W] | -
r_0788: nucleoside diphosphatase | ADP + H2O -> AMP + H+ + phosphate | cytoplasm | 3.6.1.5 | YND1 [YER005W] | -
r_0789: nucleoside diphosphatase | GDP + H2O -> GMP + H+ + phosphate | cytoplasm | 3.6.1.5 | YND1 [YER005W] | -
r_0790: nucleoside diphosphatase | H2O + UDP -> H+ + phosphate + UMP | cytoplasm | 3.6.1.5 | YND1 [YER005W] | -
r_0799: nucleoside diphosphate kinase | ATP + dTDP -> ADP + dTTP | cytoplasm | 2.7.4.6 | YNK1 [YKL067W] | -
r_0800: nucleoside diphosphate kinase | ATP + GDP -> ADP + GTP | cytoplasm | 2.7.4.6 | YNK1 [YKL067W] | -
r_0802: nucleoside diphosphate kinase | ATP + dIDP <-> ADP + dITP | cytoplasm | 2.7.4.6 | YNK1 [YKL067W] | -
r_0803: nucleoside diphosphate kinase | ATP + dUDP <-> ADP + dUTP | cytoplasm | 2.7.4.6 | YNK1 [YKL067W] | -
r_0804: nucleoside triphosphatase | GTP + H2O -> GDP + H+ + phosphate | cytoplasm | 3.6.1.5 | FUN12 [YAL035W] or DNM1 [YLL001W] or YND1 [YER005W] | -
r_0811: nucleoside-diphosphate kinase (ATP:UDP) | ATP + UDP -> ADP + UTP | cytoplasm | 2.7.4.6 | YNK1 [YKL067W] | -
r_0805: nucleoside triphosphatase | H2O + UTP -> H+ + phosphate + UDP | cytoplasm | 3.6.1.5 | YND1 [YER005W] | -
r_0888: phosphoglucomutase | D-glucose 6-phosphate <-> D-glucose 1-phosphate | cytoplasm | 5.4.2.2 | PGM2 [YMR105C] or PGM1 [YKL127W] | -
r_0943: purine-nucleoside phosphorylase | nicotinamide ribose + phosphate -> alpha-D-ribose 1-phosphate(2-) + H+ + nicotinamide | cytoplasm | 2.4.2.1, 2.4.2.28, 3.2.2.3 | URH1 [YDR400W] and MEU1 [YLR017W] and PNP1 [YLR209C] | -
r_0950: guanosine phosphorylase | guanosine + phosphate <-> alpha-D-ribose 1-phosphate(2-) + guanine | mitochondrion | 2.4.2.1 | PNP1 [YLR209C] | -
r_0962: pyruvate kinase | ADP + H+ + phosphoenolpyruvate -> ATP + pyruvate | cytoplasm | 2.7.1.40 | CDC19 [YAL038W] or PYK2 [YOR347C] | -
r_0974: ribonucleotide reductase | ADP + TRX1 -> dADP + H2O + TRX1 disulphide | cytoplasm | 1.17.4.1 | RNR1 [YER070W] or RNR4 [YGR180C] or RNR3 [YIL066C] or RNR2 [YJL026W] | -
r_0975: ribonucleotide reductase | ADP + TRX1 -> dADP + H2O + TRX1 disulphide | nucleus | 1.17.4.1 | RNR1 [YER070W] or RNR4 [YGR180C] or RNR3 [YIL066C] or RNR2 [YJL026W] | -
r_0977: ribonucleotide reductase | CDP + TRX1 -> dCDP + H2O + TRX1 disulphide | nucleus | 1.17.4.1 | RNR1 [YER070W] or RNR4 [YGR180C] or RNR3 [YIL066C] or RNR2 [YJL026W] | -
r_0978: ribonucleotide reductase | GDP + TRX1 -> dGDP + H2O + TRX1 disulphide | cytoplasm | 1.17.4.1 | RNR1 [YER070W] or RNR4 [YGR180C] or RNR3 [YIL066C] or RNR2 [YJL026W] | -
r_0979: ribonucleotide reductase | GDP + TRX1 -> dGDP + H2O + TRX1 disulphide | nucleus | 1.17.4.1 | RNR1 [YER070W] or RNR4 [YGR180C] or RNR3 [YIL066C] or RNR2 [YJL026W] | -
r_1025: sulfate adenylyltransferase | ATP + H+ + sulphate -> 5'-adenylyl sulfate + diphosphate | cytoplasm | 2.7.7.4 | MET3 [YJR010W] | -
r_0154: adenylyl-sulfate kinase | 5'-adenylyl sulfate + ATP -> 3'-phospho-5'-adenylyl sulfate + ADP + H+ | cytoplasm | 2.7.1.25 | MET14 [YKL001C] | -
r_1026: sulfate adenylyltransferase (ADP) | ADP + H+ + sulphate -> 5'-adenylyl sulfate + phosphate | cytoplasm | 2.7.7.5, 2.7.7.53 | APA1 [YCL050C] | -
r_0792: nucleoside diphosphatase | CDP + H2O -> CMP + H+ + phosphate | cytoplasm | 3.6.1.5 | YND1 [YER005W] | -
r_0793: nucleoside diphosphatase | H2O + IDP -> H+ + IMP + phosphate | cytoplasm | 3.6.1.5 | YND1 [YER005W] | -
r_0795: nucleoside diphosphate kinase | ATP + CDP -> ADP + CTP | cytoplasm | 2.7.4.6 | YNK1 [YKL067W] | -
r_0806: nucleoside triphosphatase | CTP + H2O -> CDP + H+ + phosphate | cytoplasm | 3.6.1.5 | YND1 [YER005W] | -
r_0976: ribonucleotide reductase | CDP + TRX1 -> dCDP + H2O + TRX1 disulphide | cytoplasm | 1.17.4.1 | RNR1 [YER070W] or RNR4 [YGR180C] or RNR3 [YIL066C] or RNR2 [YJL026W] | -
r_0797: nucleoside diphosphate kinase | ATP + dCDP -> ADP + dCTP | cytoplasm | 2.7.4.6 | YNK1 [YKL067W] | -
r_0801: nucleoside diphosphate kinase | ATP + IDP -> ADP + ITP | cytoplasm | 2.7.4.6 | YNK1 [YKL067W] | -
r_0807: nucleoside triphosphatase | H2O + ITP -> H+ + IDP + phosphate | cytoplasm | 3.6.1.5 | YND1 [YER005W] | -

Genes: PDE1, PDE2, ISN1, ADE6, AAH1, APT2, APT1, ADO1, AMD1, CYR1, FAP7, ADK1, ADK2, ADE13, ADE12, MET14, DAL2, DAL1, HNT2, APA2, APA1, PMP1, PMP2, PMA1, PMA2, YND1, GUK1, ADE8, GUA1, GUD1, HPT1, IMD2, IMD3, IMD4, ADE16, ADE17, YNK1, FUN12, DNM1, ADE57, PGM2, PGM1, PRM15, ADE1, ADE2, ADE4, PRS1, PRS2, PRS3, PRS4, PRS5, URH1, MEU1, PNP1, CDC19, PYK2, RNR1, RNR4, RNR3, RNR2, MET3, DAL3